One subsystem of mannoseanaerobicNO3 (SBRG/MetPath), a genome-scale metabolic model of Escherichia coli str. K-12 substr. MG1655: 12 reactions and 15 genes.

1. Glucose 6-phosphate dehydrogenase, EC 1.1.1.363, 1.1.1.49
   D-Glucose 6-phosphate + Nicotinamide adenine dinucleotide phosphate <-> 6-phospho-D-glucono-1,5-lactone + H+ + Nicotinamide adenine dinucleotide phosphate - reduced  (cytosol)
   Genes: zwf

2. 6-phosphogluconolactonase, EC 3.1.1.31
   6-phospho-D-glucono-1,5-lactone + H2O -> 6-Phospho-D-gluconate + H+  (cytosol)
   Genes: pgl

3. 6-phosphogluconate dehydratase, EC 4.2.1.12
   6-Phospho-D-gluconate -> 2-Dehydro-3-deoxy-D-gluconate 6-phosphate + H2O  (cytosol)
   Genes: edd

4. 2-dehydro-3-deoxy-phosphogluconate aldolase, EC 4.1.2.14, 4.1.2.55
   2-Dehydro-3-deoxy-D-gluconate 6-phosphate -> Glyceraldehyde 3-phosphate + Pyruvate  (cytosol)
   Genes: eda

5. Transaldolase, EC 2.2.1.2
   Glyceraldehyde 3-phosphate + Sedoheptulose 7-phosphate <-> D-Erythrose 4-phosphate + D-Fructose 6-phosphate  (cytosol)
   Genes: talA or talB

6. Sedoheptulose 1,7-bisphosphate D-glyceraldehyde-3-phosphate-lyase, EC 4.1.2, 4.1.2.13
   Sedoheptulose 1,7-bisphosphate <-> Dihydroxyacetone phosphate + D-Erythrose 4-phosphate  (cytosol)
   Genes: fbaA

7. Transketolase, EC 2.2.1.1
   D-Erythrose 4-phosphate + D-Xylulose 5-phosphate <-> D-Fructose 6-phosphate + Glyceraldehyde 3-phosphate  (cytosol)
   Genes: tktA or tktB

8. Transketolase, EC 2.2.1.1
   Alpha-D-Ribose 5-phosphate + D-Xylulose 5-phosphate <-> Glyceraldehyde 3-phosphate + Sedoheptulose 7-phosphate  (cytosol)
   Genes: tktA or tktB

9. Phosphofructokinase (s7p), EC 2.7.1, 2.7.1.11
   ATP + Sedoheptulose 7-phosphate -> ADP + H+ + Sedoheptulose 1,7-bisphosphate  (cytosol)
   Genes: pfkA

10. Phosphogluconate dehydrogenase, EC 1.1.1.351, 1.1.1.44
   6-Phospho-D-gluconate + Nicotinamide adenine dinucleotide phosphate -> CO2 + Nicotinamide adenine dinucleotide phosphate - reduced + D-Ribulose 5-phosphate  (cytosol)
   Genes: gnd

11. Ribulose 5-phosphate 3-epimerase, EC 5.1.3.1
   D-Ribulose 5-phosphate <-> D-Xylulose 5-phosphate  (cytosol)
   Genes: sgcE or rpe

12. Ribose-5-phosphate isomerase, EC 5.3.1.6
   Alpha-D-Ribose 5-phosphate <-> D-Ribulose 5-phosphate  (cytosol)
   Genes: rpiA or rpiB

Subsystem: Pentose Phosphate Pathway